# Cardiolipin Biosynthesis CL(a-13:0/i-16:0/i-22:0/a-15:0)[rac] (PW540605)

Organism: Mus musculus
Category: Metabolic
Propagated by homology from PW456095

## Description
Cardiolipin (CL) is an important component of the inner mitochondrial membrane where it constitutes about 20% of the total lipid composition. It is essential for the optimal function of numerous enzymes that are involved in mitochondrial energy metabolism (Wikipedia). Cardiolipin biosynthesis occurs mainly in the mitochondria, but there also exists an alternative synthesis route for CDP-diacylglycerol that takes place in the endoplasmic reticulum. This second route may supplement this pathway. All membrane-localized enzymes are coloured dark green in the image. First, dihydroxyacetone phosphate (or glycerone phosphate) from glycolysis is used by the cytosolic enzyme glycerol-3-phosphate dehydrogenase [NAD(+)] to synthesize sn-glycerol 3-phosphate. Second, the mitochondrial outer membrane enzyme glycerol-3-phosphate acyltransferase esterifies an acyl-group to the sn-1 position of sn-glycerol 3-phosphate to form 1-acyl-sn-glycerol 3-phosphate (lysophosphatidic acid or LPA). Third, the enzyme 1-acyl-sn-glycerol-3-phosphate acyltransferase converts LPA into phosphatidic acid (PA or 1,2-diacyl-sn-glycerol 3-phosphate) by esterifying an acyl-group to the sn-2 position of the glycerol backbone. PA is then transferred to the inner mitochondrial membrane to continue cardiolipin synthesis. Fourth, magnesium-dependent phosphatidate cytidylyltransferase catalyzes the conversion of PA into CDP-diacylglycerol. Fifth, CDP-diacylglycerol--glycerol-3-phosphate 3-phosphatidyltransferase synthesizes phosphatidylglycerophosphate (PGP). Sixth, phosphatidylglycerophosphatase and protein-tyrosine phosphatase dephosphorylates PGP to form phosphatidylglycerol (PG). Last, cardiolipin synthase catalyzes the synthesis of cardiolipin by transferring a phosphatidyl group from a second CDP-diacylglycerol to PG. It requires a divalent metal cation cofactor.

## Reactions among these elements
1. Dihydroxyacetone phosphate + NADH => Glycerol 3-phosphate + NAD; enzyme: Glycerol-3-phosphate dehydrogenase [NAD(+)], cytoplasmic (Gpd1)
2. Anteisotridecanoyl-CoA + Glycerol 3-phosphate => Coenzyme A + LysoPA(a-13:0/0:0); enzyme: Glycerol-3-phosphate acyltransferase
3. LysoPA(a-13:0/0:0) + Isohexadecanoyl-CoA => PA(a-13:0/i-16:0) + Coenzyme A; enzyme: 1-Acyl-sn-glycerol-3-phosphate acyltransferase epsilon
4. Cytidine triphosphate + PA(a-13:0/i-16:0) => Pyrophosphate + CDP-DG(a-13:0/i-16:0); enzyme: Phosphatidate cytidylyltransferase 2
5. CDP-DG(a-13:0/i-16:0) + Glycerol 3-phosphate => PGP(a-13:0/i-16:0) + Cytidine monophosphate; enzyme: CDP-diacylglycerol--glycerol-3-phosphate 3-phosphatidyltransferase, mitochondrial

## Proteins
Glycerol-3-phosphate dehydrogenase [NAD(+)], cytoplasmic (Gpd1, P13707); Glycerol-3-phosphate dehydrogenase [NAD(+)], cytoplasmic (Gpd1, Q5DTS5); 1-Acyl-sn-glycerol-3-phosphate acyltransferase epsilon (Agpat5, Q9D1E8); 1-acyl-sn-glycerol-3-phosphate acyltransferase epsilon (Agpat5, Q8CGN6); Phosphatidate cytidylyltransferase 2 (Cds2, Q99L43); Phosphatidate cytidylyltransferase 2 (Cds2, Q6NSU1); CDP-diacylglycerol--glycerol-3-phosphate 3-phosphatidyltransferase, mitochondrial (Pgs1, Q8BHF7); CDP-diacylglycerol--glycerol-3-phosphate 3-phosphatidyltransferase, mitochondrial (Pgs1, Q8R4R7); Phosphatidylglycerophosphatase and protein-tyrosine phosphatase 1 (Ptpmt1, Q66GT5); Phosphatidylglycerophosphatase and protein-tyrosine phosphatase 1 (Ptpmt1, Q9D622); Glycerol-3-phosphate acyltransferase; Cardiolipin synthase

## Genes in the diagram
Gpam, Crls1

## Metabolites
Anteisotridecanoyl-CoA; CDP-DG(a-13:0/i-16:0); CDP-DG(i-22:0/a-15:0); Coenzyme A; Cytidine monophosphate; Cytidine triphosphate; Dihydroxyacetone phosphate; Glycerol 3-phosphate; Hydrogen Ion; Isohexadecanoyl-CoA; LysoPA(a-13:0/0:0); NAD; NADH; PA(a-13:0/i-16:0); PG(16:0/16:0); PGP(a-13:0/i-16:0); Phosphate; Pyrophosphate; Water